One subsystem of 1631346.7 (emmamglass/ProbioticsAndWomensHealth), a genome-scale metabolic model of Rubeoparvulum massiliense: 6 reactions and 10 genes.
The model file names no subsystems; reactions are grouped by the subsystem or pathway that their identifiers have in BiGG, VMH, KEGG or MetaCyc, so a group may be only a fragment of its pathway.
The model names genes by KEGG entries, such as bcoh:BC6307_14935. These are probably homologs, not this organism's own genes.

reaction | equation | compartment | EC | gene rule | PMID
5-Hydroxyindoleacetaldehyde:NAD+ oxidoreductase | 5-Hydroxyindoleacetaldehyde + H2O + NAD <-> 5-Hydroxyindoleacetate + NADH + 2 H+ | cytosol | 1.2.1.3 | bcoh:BC6307_14935 or anm:GFC28_419 | -
Indole-3-acetaldehyde:NAD+ oxidoreductase | Indoleacetaldehyde + H2O + NAD <-> Indoleacetate + NADH + 2 H+ | cytosol | 1.2.1.3 | bcoh:BC6307_14935 or anm:GFC28_419 | -
Indole Acetamide Hydrolase | Indole-3-acetamide + H2O -> NH3 + Indoleacetate | cytosol | 3.5.1.4 | lagg:B0E33_10030 or baco:OXB_1528 or vei:Veis_0353 or mmet:MCMEM_1022 | -
2-Aminomuconate Aminohydrolase | o-Aminomuconate + H2O -> NH3 + 4-Oxalocrotonate | cytosol | 3.5.99.5 | rhd:R2APBS1_1169 or arz:AUT26_08865 | -
Anthranilate,Fad:Oxygen Oxidoreductase (3-Hydroxylating) | O2 + Anthranilate + FADH2 -> 3-Hydroxyanthranilate + H2O + FAD | cytosol | 1.14.14.8 | gst:HW35_13015 | -
Hydorogen-peroxide:hydrogen-peroxide oxidoreductase | 4 O2 + 2 3-Hydroxyanthranilate -> 2 O2- + Cinnavalininate + 2 H2O2 + 2 H+ | cytosol | 1.11.1.21, 1.11.1.6 | rsa:RSal33209_0845 | -

Subsystem: Tryptophan metabolism